AGORA2 Escherichia coli KTE227: Lipopolysaccharide biosynthesis
Organism: Escherichia coli KTE227
31 reactions and 35 genes.

- phosphate + Sucrose ⇌ D-Fructose + D-Glucose 1-phosphate in the cytosol. Glucosyltransferase IV, reversible (EC 2.4.1.-), encoded by WP_001351258.1.
- D-Arabinose 5-phosphate + H2O + Phosphoenolpyruvate ⇌ 3-Deoxy-D-manno-octulosonate 8-phosphate + phosphate in the cytosol. 3-deoxy-D-manno-octulosonic-acid 8-phosphate synthease, reversible (EC 2.5.1.55), encoded by A17S_RS12745.
- H2O + 3-Deoxy-D-manno-octulosonate 8-phosphate → 3-Deoxy-D-manno-2-octulosonate + phosphate in the cytosol. 3-deoxy-manno-octulosonate-8-phosphatase (EC 3.1.3.45), encoded by A17S_RS02480.
- CTP + 3-Deoxy-D-manno-2-octulosonate → CMP-3-deoxy-D-manno-octulosonate + Diphosphate in the cytosol. 3-deoxy-manno-octulosonate cytidylyltransferase (EC 2.7.7.38), encoded by (WP_000030755.1 or A17S_RS14335 or WP_000011611.1 or A17S_RS03970) or (A17S_RS17690 or A17S_RS11780 or WP_000922441.1).
- CMP-3-deoxy-D-manno-octulosonate + KDO-lipid IV(A) ⇌ CMP + H+ + KDO(2)-lipid IV(A) in the cytosol. 3-deoxy-D-manno-octulosonic acid transferase (EC 2.4.99.13), no gene assigned.
- Dodecanoyl-ACP (n-C12:0ACP) + KDO(2)-lipid IV(A) → acyl carrier protein + KDO(2)-lipid IV(A) with laurate in the cytosol. Endotoxin Synthesis (lauroyl transferase) (EC 2.3.1.-), encoded by A17S_RS09880 or WP_001621360.1 or A17S_RS13775 or A17S_RS07310.
- KDO(2)-lipid IV(A) with laurate + Myristoyl-ACP (n-C14:0ACP) → acyl carrier protein + KDO(2)-lipid (A) in the cytosol. Endotoxin Synthesis (myristoyl transferase) (EC 2.3.1.-), encoded by WP_001296141.1.
- ADP-L-glycero-D-manno-heptose + KDO(2)-lipid (A) → ADP + H+ + heptosyl-kdo2-lipidA in the cytosol. heptosyltransferase I (LPS core synthesis) (EC 2.4.1.-), encoded by A17S_RS00375.
- ADP-L-glycero-D-manno-heptose + heptosyl-kdo2-lipidA → ADP + H+ + heptosyl-heptosyl-kdo2-lipidA in the cytosol. heptosyltransferase II (LPS core synthesis) (EC 2.4.1.-), encoded by A17S_RS00380.
- ATP + heptosyl-heptosyl-kdo2-lipidA → ADP + H+ + phospho-heptosyl-heptosyl-kdo2-lipidA in the cytosol. LPS heptose kinase I (LPS core synthesis) (EC 2.7.1.166), encoded by A17S_RS00340.
- ADP-L-glycero-D-manno-heptose + phospho-heptosyl-heptosyl-kdo2-lipidA → ADP + H+ + heptosyl-phospho-heptosyl-heptosyl-kdo2-lipidA in the cytosol. heptosyltransferase III (LPS core synthesis) (EC 2.4.1.-), encoded by A17S_RS00330.
- ATP + heptosyl-phospho-heptosyl-heptosyl-kdo2-lipidA → ADP + H+ + phospho-heptosyl-phospho-heptosyl-heptosyl-kdo2-lipidA in the cytosol. LPS heptose kinase II (LPS core synthesis) (EC 2.7.1.167), encoded by A17S_RS00355.
- CMP-3-deoxy-D-manno-octulosonate + phospho-heptosyl-phospho-heptosyl-heptosyl-kdo2-lipidA → CMP + H+ + kdo-phospho-heptosyl-phospho-heptosyl-heptosyl-kdo2-lipidA in the cytosol. 3-deoxy-D-manno-octulosonic acid transferase III (LPS core biosynthesis) (EC 2.4.99.12), no gene assigned.
- dTDP-L-rhamnose + kdo-phospho-heptosyl-phospho-heptosyl-heptosyl-kdo2-lipidA → dTDP + H+ + inner core oligosaccharide lipid A (E coli) in the cytosol. rhamnosyltransferase I (LPS core biosynthesis) (EC 2.4.1.-), no gene assigned.
- inner core oligosaccharide lipid A (E coli) + UDPglucose → glucosyl-inner core oligosaccharide lipid A + H+ + UDP in the cytosol. glucosyltransferase I (LPS core synthesis) (EC 2.4.1.-), encoded by A17S_RS00335.
- glucosyl-inner core oligosaccharide lipid A + UDPglucose → galactosyl-glucosyl-inner core oligosaccharide lipid A + H+ + UDP in the cytosol. galactosyltransferase I (LPS core synthesis) (EC 2.4.1.-), no gene assigned.
- galactosyl-glucosyl-inner core oligosaccharide lipid A + UDPglucose → glucosyl-galactosyl-glucosyl-inner core oligosaccharide lipid A + H+ + UDP in the cytosol. glucosyltransferase II (LPS core synthesis) (EC 2.4.1.-), no gene assigned.
- glucosyl-galactosyl-glucosyl-inner core oligosaccharide lipid A + UDPglucose → glucosyl-glucosyl-galactosyl-glucosyl-inner core oligosaccharide lipid A + H+ + UDP in the cytosol. glucosyltransferase III (LPS core synthesis) (EC 2.4.1.-), encoded by A17S_RS00360.
- ADP-L-glycero-D-manno-heptose + glucosyl-glucosyl-galactosyl-glucosyl-inner core oligosaccharide lipid A → ADP + core oligosaccharide lipid A + H+ in the cytosol. heptosyltransferase IV (LPS core synthesis) (EC 2.4.1.56), no gene assigned.
- CMP-3-deoxy-D-manno-octulosonate + 2,3,23-Tetrakis(beta-hydroxymyristoyl)-D-glucosaminyl-1,6-beta-D-glucosamine 1,4-bisphosphate → CMP + H+ + KDO-lipid IV(A) in the cytosol. 3-deoxy-D-manno-octulosonic acid transferase (EC 2.4.99.12), no gene assigned.
- Sedoheptulose 7-phosphate ⇌ D-Glycero-D-manno-heptose 7-phosphate in the cytosol. sedoheptulose 7-phosphate isomerase (reversible) (EC 5.3.1.-), no gene assigned.
- ATP + D-Glycero-D-manno-heptose 7-phosphate → ADP + D-Glycero-D-manno-heptose 1,7-bisphosphate + H+ in the cytosol. D-glycero-D-manno-heptose 7-phosphate kinase (EC 2.7.1.167, 2.7.7.70), no gene assigned.
- D-Glycero-D-manno-heptose 1,7-bisphosphate + H2O → D-Glycero-D-manno-heptose 1-phosphate + phosphate in the cytosol. D-glycero-D-manno-heptose 1,7-bisphosphate phosphatase (EC 3.1.3.82, 3.1.3.83), encoded by A17S_RS17560 or WP_001298457.1.
- ATP + D-Glycero-D-manno-heptose 1-phosphate + H+ → ADP-D-glycero-D-manno-heptose + Diphosphate in the cytosol. D-glycero-D-manno-hepose 1-phosphate adenyltransferase (EC 2.7.1.167, 2.7.7.70), no gene assigned.
- ADP-D-glycero-D-manno-heptose → ADP-L-glycero-D-manno-heptose in the cytosol. ADP-D-glycero-D-manno-heptose epimerase (EC 5.1.3.20), encoded by A17S_RS00385 or WP_001407302.1.
- dTDP-4-dehydro-6-deoxy-L-mannose(2-) + H+ + NADPH ⇌ dTDP-L-rhamnose + NADP+ in the cytosol. dTDP-4-dehydrorhamnose reductase, reversible (EC 1.1.1.133), encoded by A17S_RS08880 or A17S_RS08880.
- H2O + UDP-3-O-(3-hydroxytetradecanoyl)-N-acetylglucosamine → Acetate + UDP-3-O-(3-hydroxytetradecanoyl)-D-glucosamine in the cytosol. UDP-3-O-acetylglucosamine deacetylase (EC 3.5.1.108), encoded by WP_000595482.1 or A17S_RS18085.
- (R)-3-Hydroxytetradecanoyl-[acyl-carrier protein] + UDP-3-O-(3-hydroxytetradecanoyl)-D-glucosamine → acyl carrier protein + H+ + UDP-2,3-bis(3-hydroxytetradecanoyl)glucosamine in the cytosol. UDP-3-O-(3-hydroxymyristoyl)glucosamine acyltransferase (EC 2.3.1.191), encoded by A17S_RS17670.
- 2,3-Bis(3-hydroxytetradecanoyl)-beta-D-glucosaminyl 1-phosphate + UDP-2,3-bis(3-hydroxytetradecanoyl)glucosamine → H+ + Lipid A Disaccharide + UDP in the cytosol. Lipid A disaccaride synthase (EC 2.4.1.182), encoded by WP_000139678.1 or A17S_RS17655.
- ATP + Lipid A Disaccharide → ADP + H+ + 2,3,23-Tetrakis(beta-hydroxymyristoyl)-D-glucosaminyl-1,6-beta-D-glucosamine 1,4-bisphosphate in the cytosol. Tetraacyldisaccharide 4kinase (EC 2.7.1.130), encoded by A17S_RS14350 or WP_000570549.1.
- H2O + UDP-2,3-bis(3-hydroxytetradecanoyl)glucosamine → 2 H+ + 2,3-Bis(3-hydroxytetradecanoyl)-beta-D-glucosaminyl 1-phosphate + UMP in the cytosol. UDP-sugar hydrolase (EC 3.6.1.45), encoded by A17S_RS16040.